Supplementary_file_1_iZM516 (AaroncrowAries/etiZM564): Vitamin B6 metabolism
Organism: Zymomonas mobilis subsp. mobilis ZM4 = ATCC 31821
12 reactions and 8 genes.
The model file names no subsystems; reactions are grouped by the subsystem or pathway that their identifiers have in BiGG, VMH, KEGG or MetaCyc, so a group may be only a fragment of its pathway.

1. ATP:pyridoxal 5'-phosphotransferase (rxn00124), EC 2.7.1.35
   ATP + Pyridoxal <-> ADP + Pyridoxal phosphate + H+  (cytosol)
   Genes: thrB

2. D-erythrose 4-phosphate:NAD+ oxidoreductase (rxn01331), EC 1.2.1.72
   H2O + NAD + D-Erythrose4-phosphate -> NADH + 2 H+ + 4-Phosphoerythronate  (cytosol)
   Genes: gap

3. 4-phospho-D-erythronate:NAD+ 2-oxidoreductase (rxn02939), EC 1.1.1.290
   NAD + 4-Phosphoerythronate -> NADH + H+ + 2-Oxo-3-hydroxy-4-phosphobutanoate  (cytosol)
   Genes: glcD

4. O-Phospho-4-hydroxy-L-threonine:2-oxoglutarate aminotransferase (rxn03445), EC 2.6.1.52
   2-Oxoglutarate + 4-(Phosphonooxy)-threonine <-> L-Glutamate + 2-Oxo-3-hydroxy-4-phosphobutanoate  (cytosol)
   Genes: serC

5. ATP pyridoxine 5 phosphotransferase (rxn01396), EC 2.7.1.35
   ATP + Pyridoxol <-> ADP + H+ + Pyridoxine phosphate  (cytosol)
   Genes: thrB

6. Pyridoxine 5-phosphate:oxygen oxidoreductase (deaminating) (rxn00209), EC 1.4.3.5
   O2 + Pyridoxine phosphate -> Pyridoxal phosphate + H2O2  (cytosol)
   Genes: pdxH

7. ATP:pyridoxal 5'-phosphotransferase (rxn01807), EC 2.7.1.35
   ATP + PM <-> ADP + H+ + Pyridoxamine phosphate  (cytosol)
   Genes: thrB

8. Pyridoxamine-5'-phosphate:oxygen oxidoreductase (deaminating) (rxn00208), EC 1.4.3.5
   H2O + O2 + Pyridoxamine phosphate -> NH3 + Pyridoxal phosphate + H2O2  (cytosol)
   Genes: pdxH

9. O-Phospho-4-hydroxy-L-threonine phospho-lyase (adding water) (rxn03446), EC 4.2.3.1
   H2O + 4-(Phosphonooxy)-threonine -> Phosphate + 4-Hydroxy-L-threonine  (cytosol)
   Genes: thrC

10. NAD-dependent threonine 4-phosphate dehydrogenase (rxn03951), EC 1.1.1.262
   NAD + 4-(Phosphonooxy)-threonine <-> NADH + H+ + 2-Amino-3-oxo-4-phosphonooxybutyrate  (cytosol)
   Genes: pdxA

11. rxn05116
   H+ + 2-Amino-3-oxo-4-phosphonooxybutyrate -> CO2 + 3-Amino-2-oxopropyl phosphate  (cytosol)
   Genes: pdxA

12. pyridoxine 5'-phosphate synthase (rxn04070), EC 2.6.99.2
   1-deoxy-D-xylulose5-phosphate + 3-Amino-2-oxopropyl phosphate -> 2 H2O + Phosphate + H+ + Pyridoxine phosphate  (cytosol)
   Genes: pdxJ